Exchange/demand reaction in Staphylococcus aureus subsp aureus CIG1770
Subsystem of AGORA2 Staphylococcus aureus subsp aureus CIG1770, a genome-scale metabolic model of Staphylococcus aureus subsp aureus CIG1770, version 2.01. It holds 184 reactions and 110 genes.

reaction | equation | compartment | EC | gene rule | PMID
Demand for ATP, Cytosolic | ATP + H2O => ADP + H+ + phosphate | cytosol | - | - | -
DNA replication | => DNA replication | cytosol | - | DH46_RS16115 and DH46_RS14650 and DH46_RS13550 and DH46_RS06750 and DH46_RS06745 and DH46_RS13545 and DH46_RS12660 and DH46_RS14195 and unknown gene and DH46_RS15105 and DH46_RS14645 and DH46_RS17125 and DH46_RS17130 and unknown gene and DH46_RS15575 and DH46_RS12775 and DH46_RS12870 and (DH46_RS08430 or DH46_RS18155) and unknown gene and DH46_RS09070 and DH46_RS06765 and DH46_RS06770 and DH46_RS14985 | -
Protein biosynthesis | => Protein biosynthesis | cytosol | - | DH46_RS12565 and DH46_RS12995 and DH46_RS04125 and DH46_RS06785 and DH46_RS04180 and DH46_RS18275 and DH46_RS12810 and DH46_RS12220 and DH46_RS04035 and DH46_RS04185 and DH46_RS15565 and (DH46_RS04135 or DH46_RS13450) and DH46_RS08435 and DH46_RS09210 and DH46_RS04190 and DH46_RS04150 and DH46_RS15395 and DH46_RS04165 and DH46_RS04120 and DH46_RS04160 and DH46_RS06815 and DH46_RS15325 and DH46_RS15405 and DH46_RS06740 and DH46_RS17100 and DH46_RS04040 and DH46_RS12720 and DH46_RS04145 and DH46_RS04075 and DH46_RS09445 and DH46_RS04065 and DH46_RS04200 and DH46_RS04175 and unknown genes and DH46_RS04110 and DH46_RS17110 and DH46_RS04130 and DH46_RS04080 and DH46_RS09480 and DH46_RS12280 and DH46_RS15320 and DH46_RS12795 and DH46_RS09450 and DH46_RS04155 and DH46_RS08425 and DH46_RS09475 and DH46_RS17105 and DH46_RS12680 and unknown gene and DH46_RS09440 and DH46_RS04140 and DH46_RS14100 and DH46_RS09400 and DH46_RS04195 and DH46_RS04205 and DH46_RS04170 and DH46_RS04085 and DH46_RS15550 and (DH46_RS09250 or DH46_RS09255) and DH46_RS09390 and DH46_RS04105 and DH46_RS12905 and DH46_RS12275 and DH46_RS15545 and DH46_RS15045 and (DH46_RS13445 or DH46_RS18990 or DH46_RS14930) and DH46_RS15460 and DH46_RS15970 and DH46_RS15260 and DH46_RS15795 and DH46_RS09105 and DH46_RS04115 and DH46_RS11520 and DH46_RS15100 and DH46_RS09860 and DH46_RS16025 | -
RNA transcription | => RNA transcription | cytosol | - | DH46_RS04070 and unknown gene and DH46_RS12960 and DH46_RS14980 and DH46_RS09460 and DH46_RS06735 and DH46_RS09465 and DH46_RS06845 and unknown gene and DH46_RS12770 and DH46_RS14115 and DH46_RS12805 and DH46_RS06840 | -
Boundary reactions, cytosol, leaves the system: 4-Hydroxy-benzyl alcohol; 5-deoxyribose; 5-Methylthio-D-ribose; S-Adenosyl-4-methylthio-2-oxobutanoate; Hydroquinone; Sodium; Biotin; 5-Deoxyadenosine; teichuronic acid (GlcA + GalNac, 45 repeating unit).
Boundary reactions, cytosol, both ways: 4,5-dihydroxy-2,3-pentanedione; Produced biomass; Peptidoglycan polymer (n-1 subunits); Sulfur.
Boundary reactions, extracellular space, both ways: 2-Oxobutanoate; 4-Amino-5-hydroxymethyl-2-methylpyrimidine; 5-Aminosalicylic Acid (Mesalamine); 7-Aminoclonazepam; Acetate; N-Acetyl-5-Aminosalicylic Acid; Acetaldehyde; N-acetyl-D-glucosamine; N-Acetylisoniazid; N-acetylneuraminate; (R)-Acetoin; Adenine; Adenosine; Adenosylcobalamin; 2-Oxoglutarate; D-alanine; L-alanine; L-alanyl-L-aspartate; L-alanyl-L-glutamine; L-alanyl-L-glutamate; L-alanylglycine; L-alanyl-L-histidine; L-alanyl-L-leucine; L-alanyl-L-threonine; 7-Amino Nitrozepam; L-arabinose; Arbutin; L-arginine; Arsenobetaine; arsenite; arsenate; L-aspartate; Biotin; benzoate; Benzamide; calcium(2+); Cob(I)alamin; Cadmium; L-cysteinylglycine; Chloramphenicol; Choline; Choline sulfate; Citrate; Chloride; Carbon dioxide; Co2+; L-Carnitine; crotonobetaine; Cu2+; L-cysteine; Cytidine; Clonazepam; 2-deoxyadenosine; Deoxycytidine; Gemcitabine; 2,2-Difluorodeoxyuridine; Deoxyguanosine; Diacetyl; Deoxyinosine; 2-deoxy-D-ribose; Deoxyuridine; Ethanol; formaldehyde; Fe2+; Fe3+; Ferrichrome; Folate; Formate; D-Fructose; L-Fucose 1-phosphate; D-Glucose 6-phosphate; D-Galactose; galactitol; D-Glucosamine; gamma-butyrobetaine; D-glucose; D-gluconate; L-glutamine; L-glutamate; Glycine; Glycyl-L-asparagine; Glycyl-L-aspartate; glycine betaine; Glycerol; Glycerol 3-phosphate; Gly-Cys; Glycyl-L-glutamine; Glycyl-L-glutamate; Glycylleucine; Glycyl-L-methionine; Glycylphenylalanine; Glycylproline; Glycyl-L-tyrosine; proton; Water; Hydrogen sulfide; Hg2+; L-histidine; L-isoleucine; Inosine; Isoniazid; potassium; D-lactate; L-lactate; Lactose; L-leucine; L-lysine; L-malate; Maltose; Maltohexaose; maltotriose; D-Mannose; D-Mannose 6-phosphate; methanol; D-Methionine; L-methionine; L-methionyl-L-alanine; L-methionine-R-sulfoxide; L-Methionine Sulfoxide; magnesium; Mn2+; D-Mannitol; Menaquinone 7; Menaquinone 8; Sodium; Nicotinate; Nicotinamide; Nitrosochloramphenicol; Ammonium; nickel; Nitrite; Nitrate; Nitrazepam, Benzalin, Neozepam; O2; Ornithine; Lead; Protoheme; hydrogenphosphate; Pimelate; (R)-Pantothenate; Diphosphate; L-proline; Putrescine; R406; R788 (Fostamatinib); D-ribose; Riboflavin; Salicin; D-glucitol; D-serine.
Boundary reactions, extracellular space, both ways: L-serine; Siroheme; sulfate; Spermidine; Succinate; Sucrose; Thiamin; Thymidine; trimethylamine; Trimethylamine N-oxide; Trehalose; uracil; Urea; Uridine; L-valine; Xanthine; Zinc.

Genes: DH46_RS16115, DH46_RS14650, DH46_RS13550, DH46_RS06750, DH46_RS06745, DH46_RS13545, DH46_RS12660, DH46_RS14195, DH46_RS15105, DH46_RS14645, DH46_RS17125, DH46_RS17130, DH46_RS15575, DH46_RS12775, DH46_RS12870, DH46_RS08430, DH46_RS18155, DH46_RS09070, DH46_RS06765, DH46_RS06770, DH46_RS14985, DH46_RS12565, DH46_RS12995, DH46_RS04125, DH46_RS06785, DH46_RS04180, DH46_RS18275, DH46_RS12810, DH46_RS12220, DH46_RS04035, DH46_RS04185, DH46_RS15565, DH46_RS04135, DH46_RS13450, DH46_RS08435, DH46_RS09210, DH46_RS04190, DH46_RS04150, DH46_RS15395, DH46_RS04165, DH46_RS04120, DH46_RS04160, DH46_RS06815, DH46_RS15325, DH46_RS15405, DH46_RS06740, DH46_RS17100, DH46_RS04040, DH46_RS12720, DH46_RS04145, DH46_RS04075, DH46_RS09445, DH46_RS04065, DH46_RS04200, DH46_RS04175, DH46_RS04110, DH46_RS17110, DH46_RS04130, DH46_RS04080, DH46_RS09480, DH46_RS12280, DH46_RS15320, DH46_RS12795, DH46_RS09450, DH46_RS04155, DH46_RS08425, DH46_RS09475, DH46_RS17105, DH46_RS12680, DH46_RS09440, DH46_RS04140, DH46_RS14100, DH46_RS09400, DH46_RS04195, DH46_RS04205, DH46_RS04170, DH46_RS04085, DH46_RS15550, DH46_RS09250, DH46_RS09255, DH46_RS09390, DH46_RS04105, DH46_RS12905, DH46_RS12275, DH46_RS15545, DH46_RS15045, DH46_RS13445, DH46_RS18990, DH46_RS14930, DH46_RS15460, DH46_RS15970, DH46_RS15260, DH46_RS15795, DH46_RS09105, DH46_RS04115, DH46_RS11520, DH46_RS15100, DH46_RS09860, DH46_RS16025, DH46_RS04070, DH46_RS12960, DH46_RS14980, DH46_RS09460, DH46_RS06735, DH46_RS09465, DH46_RS06845, DH46_RS12770, DH46_RS14115, DH46_RS12805, DH46_RS06840